Cardiolipin Biosynthesis CL(8:0/i-12:0/i-14:0/i-15:0) (SMP0429693)

Organism: Mus musculus
Category: Metabolite Pathway / Metabolic

Summary:
Cardiolipin (CL) is an important component of the inner mitochondrial membrane where it constitutes about 20% of the total lipid composition. It is essential for the optimal function of numerous enzymes that are involved in mitochondrial energy metabolism (Wikipedia). Cardiolipin biosynthesis occurs mainly in the mitochondria, but there also exists an alternative synthesis route for CDP-diacylglycerol that takes place in the endoplasmic reticulum. This second route may supplement this pathway. All membrane-localized enzymes are coloured dark green in the image. First, dihydroxyacetone phosphate (or glycerone phosphate) from glycolysis is used by the cytosolic enzyme glycerol-3-phosphate dehydrogenase [NAD(+)] to synthesize sn-glycerol 3-phosphate. Second, the mitochondrial outer membrane enzyme glycerol-3-phosphate acyltransferase esterifies an acyl-group to the sn-1 position of sn-glycerol 3-phosphate to form 1-acyl-sn-glycerol 3-phosphate (lysophosphatidic acid or LPA). Third, the enzyme 1-acyl-sn-glycerol-3-phosphate acyltransferase converts LPA into phosphatidic acid (PA or 1,2-diacyl-sn-glycerol 3-phosphate) by esterifying an acyl-group to the sn-2 position of the glycerol backbone. PA is then transferred to the inner mitochondrial membrane to continue cardiolipin synthesis. Fourth, magnesium-dependent phosphatidate cytidylyltransferase catalyzes the conversion of PA into CDP-diacylglycerol. Fifth, CDP-diacylglycerol--glycerol-3-phosphate 3-phosphatidyltransferase synthesizes phosphatidylglycerophosphate (PGP). Sixth, phosphatidylglycerophosphatase and protein-tyrosine phosphatase dephosphorylates PGP to form phosphatidylglycerol (PG). Last, cardiolipin synthase catalyzes the synthesis of cardiolipin by transferring a phosphatidyl group from a second CDP-diacylglycerol to PG. It requires a divalent metal cation cofactor.

Reactions among these elements:
1. Dihydroxyacetone phosphate + NADH => Glycerol 3-phosphate + NAD; catalysed by Glycerol-3-phosphate dehydrogenase [NAD(+)], cytoplasmic (Gpd1)
2. Octanoyl-CoA + Glycerol 3-phosphate => Coenzyme A + LysoPA(8:0/0:0); catalysed by Glycerol-3-phosphate acyltransferase (Gpam)
3. LysoPA(8:0/0:0) + Isododecanoyl-CoA => Coenzyme A + PA(8:0/i-12:0); catalysed by 1-Acyl-sn-glycerol-3-phosphate acyltransferase epsilon

Proteins:
Glycerol-3-phosphate dehydrogenase [NAD(+)], cytoplasmic (Gpd1, P13707); Glycerol-3-phosphate dehydrogenase [NAD(+)], cytoplasmic (Gpd1, Q5DTS5); 1-Acyl-sn-glycerol-3-phosphate acyltransferase epsilon (Agpat5, Q9D1E8); 1-acyl-sn-glycerol-3-phosphate acyltransferase epsilon (Agpat5, Q8CGN6); Phosphatidate cytidylyltransferase 2 (Cds2, Q99L43); Phosphatidate cytidylyltransferase 2 (Cds2, Q6NSU1); CDP-diacylglycerol--glycerol-3-phosphate 3-phosphatidyltransferase, mitochondrial (Pgs1, Q8BHF7); CDP-diacylglycerol--glycerol-3-phosphate 3-phosphatidyltransferase, mitochondrial (Pgs1, Q8R4R7); Phosphatidylglycerophosphatase and protein-tyrosine phosphatase 1 (Ptpmt1, Q66GT5); Phosphatidylglycerophosphatase and protein-tyrosine phosphatase 1 (Ptpmt1, Q9D622); Glycerol-3-phosphate acyltransferase; Cardiolipin synthase

Genes in the diagram:
Gpam, Crls1

Metabolites:
CDP-DG(i-14:0/i-15:0); Coenzyme A; Cytidine monophosphate; Cytidine triphosphate; Dihydroxyacetone phosphate; Glycerol 3-phosphate; Hydrogen Ion; Isododecanoyl-CoA; LysoPA(8:0/0:0); NAD; NADH; Octanoyl-CoA; PA(8:0/i-12:0); PG(16:0/16:0); Phosphate; Pyrophosphate; Water

References:
PMID 3027100, PMID 3755721, PMID 3015943, PMID 1721057, PMID 16682971, PMID 16141072